Pathway: Metabolic pathways - Sinorhizobium fredii NGR234 (part 1 of 10)
KEGG pathway rhi01100
Organism: Sinorhizobium fredii NGR234 (Prokaryotes > Bacteria > Alphaproteobacteria > Sinorhizobium)
The steps and any description are KEGG's general ones. This genome's genes are matched to them by orthology.
Class: Pathway map

Fatty acid biosynthesis, elongation (module M00083, complete in this genome):
1) Acetyl-[acyl-carrier protein] + Malonyl-[acyl-carrier protein] <=> Acetoacetyl-[acp]. Acetyl-[acyl-carrier protein] + Malonyl-[acyl-carrier protein] <=> Acetoacetyl-[acp] + CO2 + Acyl-carrier protein (R04355, EC 2.3.1.179, 2.3.1.41). Catalysed by 3-oxoacyl-[acyl-carrier-protein] synthase I: fabB (NGR_c35760); 3-oxoacyl-[acyl-carrier-protein] synthase II: NGR_b04900, fabF1 (NGR_b08670), NGR_c08930, fabF2 (NGR_c18050), NGR_c18060.
2) Acetoacetyl-[acp] <=> (3R)-3-Hydroxybutanoyl-[acyl-carrier protein]. (3R)-3-Hydroxybutanoyl-[acyl-carrier protein] + NADP+ <=> Acetoacetyl-[acp] + NADPH + H+ (R04533, EC 1.1.1.100). Catalysed by 3-oxoacyl-[acyl-carrier protein] reductase: fabG1 (NGR_b04340), NGR_b13130, NGR_c08910, NGR_c22370, NGR_c30140, NGR_c30920.
3) (3R)-3-Hydroxybutanoyl-[acyl-carrier protein] <=> But-2-enoyl-[acyl-carrier protein]. (3R)-3-Hydroxybutanoyl-[acyl-carrier protein] <=> But-2-enoyl-[acyl-carrier protein] + H2O (R04428, EC 4.2.1.59). Catalysed by 3-hydroxyacyl-[acyl-carrier protein] dehydratase / trans-2-decenoyl-[acyl-carrier protein] isomerase: fabA (NGR_c35770); 3-hydroxyacyl-[acyl-carrier-protein] dehydratase: fabZ (NGR_c13430), NGR_c18070.
4) But-2-enoyl-[acyl-carrier protein] <=> Butyryl-[acp]. Butyryl-[acp] + NAD+ <=> But-2-enoyl-[acyl-carrier protein] + NADH + H+ (R04429, EC 1.3.1.9). Catalysed by enoyl-[acyl-carrier protein] reductase I: fabI1 (NGR_b13650), fabI3 (NGR_c05170), fabI2 (NGR_c35750). Alternatively: Butyryl-[acp] + NADP+ <=> But-2-enoyl-[acyl-carrier protein] + NADPH + H+ (R04430, EC 1.3.1.10). Catalysed by enoyl-[acyl-carrier protein] reductase I: fabI1, fabI3, fabI2.
5) Butyryl-[acp] + Malonyl-[acyl-carrier protein] <=> 3-Oxohexanoyl-[acp]. Butyryl-[acp] + Malonyl-[acyl-carrier protein] <=> 3-Oxohexanoyl-[acp] + CO2 + Acyl-carrier protein (R04952, EC 2.3.1.179, 2.3.1.41). Catalysed by 3-oxoacyl-[acyl-carrier-protein] synthase I: fabB; 3-oxoacyl-[acyl-carrier-protein] synthase II: NGR_b04900, fabF1, NGR_c08930, fabF2, NGR_c18060.
6) 3-Oxohexanoyl-[acp] <=> (3R)-3-Hydroxyhexanoyl-[acyl-carrier protein]. (3R)-3-Hydroxyhexanoyl-[acyl-carrier protein] + NADP+ <=> 3-Oxohexanoyl-[acp] + NADPH + H+ (R04953, EC 1.1.1.100). Catalysed by 3-oxoacyl-[acyl-carrier protein] reductase: fabG1, NGR_b13130, NGR_c08910, NGR_c22370, NGR_c30140, NGR_c30920.
7) (3R)-3-Hydroxyhexanoyl-[acyl-carrier protein] <=> trans-Hex-2-enoyl-[acp]. (3R)-3-Hydroxyhexanoyl-[acyl-carrier protein] <=> trans-Hex-2-enoyl-[acp] + H2O (R04954, EC 4.2.1.59). Catalysed by 3-hydroxyacyl-[acyl-carrier protein] dehydratase / trans-2-decenoyl-[acyl-carrier protein] isomerase: fabA; 3-hydroxyacyl-[acyl-carrier-protein] dehydratase: fabZ, NGR_c18070.
8) trans-Hex-2-enoyl-[acp] <=> Hexanoyl-[acp]. Hexanoyl-[acp] + NAD+ <=> trans-Hex-2-enoyl-[acp] + NADH + H+ (R04955, EC 1.3.1.9). Catalysed by enoyl-[acyl-carrier protein] reductase I: fabI1, fabI3, fabI2. Alternatively: Hexanoyl-[acp] + NADP+ <=> trans-Hex-2-enoyl-[acp] + NADPH + H+ (R04956, EC 1.3.1.10). Catalysed by enoyl-[acyl-carrier protein] reductase I: fabI1, fabI3, fabI2.
9) Hexanoyl-[acp] + Malonyl-[acyl-carrier protein] <=> 3-Oxooctanoyl-[acp]. Hexanoyl-[acp] + Malonyl-[acyl-carrier protein] <=> 3-Oxooctanoyl-[acp] + CO2 + Acyl-carrier protein (R04957, EC 2.3.1.179, 2.3.1.41). Catalysed by 3-oxoacyl-[acyl-carrier-protein] synthase I: fabB; 3-oxoacyl-[acyl-carrier-protein] synthase II: NGR_b04900, fabF1, NGR_c08930, fabF2, NGR_c18060.
10) 3-Oxooctanoyl-[acp] <=> (3R)-3-Hydroxyoctanoyl-[acyl-carrier protein]. (3R)-3-Hydroxyoctanoyl-[acyl-carrier protein] + NADP+ <=> 3-Oxooctanoyl-[acp] + NADPH + H+ (R04536, EC 1.1.1.100). Catalysed by 3-oxoacyl-[acyl-carrier protein] reductase: fabG1, NGR_b13130, NGR_c08910, NGR_c22370, NGR_c30140, NGR_c30920.
11) (3R)-3-Hydroxyoctanoyl-[acyl-carrier protein] <=> trans-Oct-2-enoyl-[acp]. (3R)-3-Hydroxyoctanoyl-[acyl-carrier protein] <=> trans-Oct-2-enoyl-[acp] + H2O (R04537, EC 4.2.1.59). Catalysed by 3-hydroxyacyl-[acyl-carrier protein] dehydratase / trans-2-decenoyl-[acyl-carrier protein] isomerase: fabA; 3-hydroxyacyl-[acyl-carrier-protein] dehydratase: fabZ, NGR_c18070.
12) trans-Oct-2-enoyl-[acp] <=> Octanoyl-[acp]. Octanoyl-[acp] + NAD+ <=> trans-Oct-2-enoyl-[acp] + NADH + H+ (R04958, EC 1.3.1.9). Catalysed by enoyl-[acyl-carrier protein] reductase I: fabI1, fabI3, fabI2. Alternatively: Octanoyl-[acp] + NADP+ <=> trans-Oct-2-enoyl-[acp] + NADPH + H+ (R04959, EC 1.3.1.10). Catalysed by enoyl-[acyl-carrier protein] reductase I: fabI1, fabI3, fabI2.
13) Octanoyl-[acp] + Malonyl-[acyl-carrier protein] <=> 3-Oxodecanoyl-[acp]. Octanoyl-[acp] + Malonyl-[acyl-carrier protein] <=> 3-Oxodecanoyl-[acp] + CO2 + Acyl-carrier protein (R04960, EC 2.3.1.179, 2.3.1.41). Catalysed by 3-oxoacyl-[acyl-carrier-protein] synthase I: fabB; 3-oxoacyl-[acyl-carrier-protein] synthase II: NGR_b04900, fabF1, NGR_c08930, fabF2, NGR_c18060.
14) 3-Oxodecanoyl-[acp] <=> (3R)-3-Hydroxydecanoyl-[acyl-carrier protein]. (3R)-3-Hydroxydecanoyl-[acyl-carrier protein] + NADP+ <=> 3-Oxodecanoyl-[acp] + NADPH (R04534, EC 1.1.1.100). Catalysed by 3-oxoacyl-[acyl-carrier protein] reductase: fabG1, NGR_b13130, NGR_c08910, NGR_c22370, NGR_c30140, NGR_c30920.
15) (3R)-3-Hydroxydecanoyl-[acyl-carrier protein] <=> trans-Dec-2-enoyl-[acp]. (3R)-3-Hydroxydecanoyl-[acyl-carrier protein] <=> trans-Dec-2-enoyl-[acp] + H2O (R04535, EC 4.2.1.59). Catalysed by 3-hydroxyacyl-[acyl-carrier protein] dehydratase / trans-2-decenoyl-[acyl-carrier protein] isomerase: fabA; 3-hydroxyacyl-[acyl-carrier-protein] dehydratase: fabZ, NGR_c18070.
16) trans-Dec-2-enoyl-[acp] <=> Decanoyl-[acp]. Decanoyl-[acp] + NAD+ <=> trans-Dec-2-enoyl-[acp] + NADH + H+ (R04961, EC 1.3.1.9). Catalysed by enoyl-[acyl-carrier protein] reductase I: fabI1, fabI3, fabI2. Alternatively: Decanoyl-[acp] + NADP+ <=> trans-Dec-2-enoyl-[acp] + NADPH + H+ (R04962, EC 1.3.1.10). Catalysed by enoyl-[acyl-carrier protein] reductase I: fabI1, fabI3, fabI2.
17) Decanoyl-[acp] + Malonyl-[acyl-carrier protein] <=> 3-Oxododecanoyl-[acp]. Decanoyl-[acp] + Malonyl-[acyl-carrier protein] <=> 3-Oxododecanoyl-[acp] + CO2 + Acyl-carrier protein (R04963, EC 2.3.1.179, 2.3.1.41). Catalysed by 3-oxoacyl-[acyl-carrier-protein] synthase I: fabB; 3-oxoacyl-[acyl-carrier-protein] synthase II: NGR_b04900, fabF1, NGR_c08930, fabF2, NGR_c18060.
18) 3-Oxododecanoyl-[acp] <=> (3R)-3-Hydroxydodecanoyl-[acyl-carrier protein]. (3R)-3-Hydroxydodecanoyl-[acyl-carrier protein] + NADP+ <=> 3-Oxododecanoyl-[acp] + NADPH + H+ (R04964, EC 1.1.1.100). Catalysed by 3-oxoacyl-[acyl-carrier protein] reductase: fabG1, NGR_b13130, NGR_c08910, NGR_c22370, NGR_c30140, NGR_c30920.
19) (3R)-3-Hydroxydodecanoyl-[acyl-carrier protein] <=> trans-Dodec-2-enoyl-[acp]. (3R)-3-Hydroxydodecanoyl-[acyl-carrier protein] <=> trans-Dodec-2-enoyl-[acp] + H2O (R04965, EC 4.2.1.59). Catalysed by 3-hydroxyacyl-[acyl-carrier protein] dehydratase / trans-2-decenoyl-[acyl-carrier protein] isomerase: fabA; 3-hydroxyacyl-[acyl-carrier-protein] dehydratase: fabZ, NGR_c18070.
20) trans-Dodec-2-enoyl-[acp] <=> Dodecanoyl-[acyl-carrier protein]. Dodecanoyl-[acyl-carrier protein] + NAD+ <=> trans-Dodec-2-enoyl-[acp] + NADH + H+ (R04724, EC 1.3.1.9). Catalysed by enoyl-[acyl-carrier protein] reductase I: fabI1, fabI3, fabI2. Alternatively: Dodecanoyl-[acyl-carrier protein] + NADP+ <=> trans-Dodec-2-enoyl-[acp] + NADPH + H+ (R04725, EC 1.3.1.10). Catalysed by enoyl-[acyl-carrier protein] reductase I: fabI1, fabI3, fabI2.
21) Dodecanoyl-[acyl-carrier protein] + Malonyl-[acyl-carrier protein] <=> 3-Oxotetradecanoyl-[acp]. Dodecanoyl-[acyl-carrier protein] + Malonyl-[acyl-carrier protein] <=> 3-Oxotetradecanoyl-[acp] + CO2 + Acyl-carrier protein (R04726, EC 2.3.1.179, 2.3.1.41). Catalysed by 3-oxoacyl-[acyl-carrier-protein] synthase I: fabB; 3-oxoacyl-[acyl-carrier-protein] synthase II: NGR_b04900, fabF1, NGR_c08930, fabF2, NGR_c18060.
22) 3-Oxotetradecanoyl-[acp] <=> (3R)-3-Hydroxytetradecanoyl-[acyl-carrier protein]. (3R)-3-Hydroxytetradecanoyl-[acyl-carrier protein] + NADP+ <=> 3-Oxotetradecanoyl-[acp] + NADPH + H+ (R04566, EC 1.1.1.100). Catalysed by 3-oxoacyl-[acyl-carrier protein] reductase: fabG1, NGR_b13130, NGR_c08910, NGR_c22370, NGR_c30140, NGR_c30920.
23) (3R)-3-Hydroxytetradecanoyl-[acyl-carrier protein] <=> trans-Tetradec-2-enoyl-[acp]. (3R)-3-Hydroxytetradecanoyl-[acyl-carrier protein] <=> trans-Tetradec-2-enoyl-[acp] + H2O (R04568, EC 4.2.1.59). Catalysed by 3-hydroxyacyl-[acyl-carrier protein] dehydratase / trans-2-decenoyl-[acyl-carrier protein] isomerase: fabA; 3-hydroxyacyl-[acyl-carrier-protein] dehydratase: fabZ, NGR_c18070.
24) trans-Tetradec-2-enoyl-[acp] <=> Tetradecanoyl-[acp]. Tetradecanoyl-[acp] + NAD+ <=> trans-Tetradec-2-enoyl-[acp] + NADH + H+ (R04966, EC 1.3.1.9). Catalysed by enoyl-[acyl-carrier protein] reductase I: fabI1, fabI3, fabI2. Alternatively: Tetradecanoyl-[acp] + NADP+ <=> trans-Tetradec-2-enoyl-[acp] + NADPH + H+ (R04967, EC 1.3.1.10). Catalysed by enoyl-[acyl-carrier protein] reductase I: fabI1, fabI3, fabI2.
25) Tetradecanoyl-[acp] + Malonyl-[acyl-carrier protein] <=> 3-Oxohexadecanoyl-[acp]. Tetradecanoyl-[acp] + Malonyl-[acyl-carrier protein] <=> 3-Oxohexadecanoyl-[acp] + CO2 + Acyl-carrier protein (R04968, EC 2.3.1.179, 2.3.1.41). Catalysed by 3-oxoacyl-[acyl-carrier-protein] synthase I: fabB; 3-oxoacyl-[acyl-carrier-protein] synthase II: NGR_b04900, fabF1, NGR_c08930, fabF2, NGR_c18060.
26) 3-Oxohexadecanoyl-[acp] <=> (3R)-3-Hydroxypalmitoyl-[acyl-carrier protein]. (3R)-3-Hydroxypalmitoyl-[acyl-carrier protein] + NADP+ <=> 3-Oxohexadecanoyl-[acp] + NADPH + H+ (R04543, EC 1.1.1.100). Catalysed by 3-oxoacyl-[acyl-carrier protein] reductase: fabG1, NGR_b13130, NGR_c08910, NGR_c22370, NGR_c30140, NGR_c30920.
27) (3R)-3-Hydroxypalmitoyl-[acyl-carrier protein] <=> trans-Hexadec-2-enoyl-[acp]. (3R)-3-Hydroxypalmitoyl-[acyl-carrier protein] <=> trans-Hexadec-2-enoyl-[acp] + H2O (R04544, EC 4.2.1.59). Catalysed by 3-hydroxyacyl-[acyl-carrier protein] dehydratase / trans-2-decenoyl-[acyl-carrier protein] isomerase: fabA; 3-hydroxyacyl-[acyl-carrier-protein] dehydratase: fabZ, NGR_c18070.
28) trans-Hexadec-2-enoyl-[acp] <=> Hexadecanoyl-[acp]. Hexadecanoyl-[acp] + NAD+ <=> trans-Hexadec-2-enoyl-[acp] + NADH + H+ (R04969, EC 1.3.1.9). Catalysed by enoyl-[acyl-carrier protein] reductase I: fabI1, fabI3, fabI2. Alternatively: Hexadecanoyl-[acp] + NADP+ <=> trans-Hexadec-2-enoyl-[acp] + NADPH + H+ (R04970, EC 1.3.1.10). Catalysed by enoyl-[acyl-carrier protein] reductase I: fabI1, fabI3, fabI2.

Tetrahydrofolate biosynthesis, GTP => THF (module M00126, complete in this genome):
1) GTP <=> Formamidopyrimidine nucleoside triphosphate. GTP + H2O <=> Formamidopyrimidine nucleoside triphosphate (R00428, EC 3.5.4.16). Catalysed by GTP cyclohydrolase IA: folE (NGR_c12570).
2) Formamidopyrimidine nucleoside triphosphate <=> 2,5-Diaminopyrimidine nucleoside triphosphate. Formamidopyrimidine nucleoside triphosphate + H2O <=> 2,5-Diaminopyrimidine nucleoside triphosphate + Formate (R05046, EC 3.5.4.16). Catalysed by GTP cyclohydrolase IA: folE.
3) 2,5-Diaminopyrimidine nucleoside triphosphate <=> 2,5-Diamino-6-(5'-triphosphoryl-3',4'-trihydroxy-2'-oxopentyl)-amino-4-oxopyrimidine (R05048, EC 3.5.4.16). Catalysed by GTP cyclohydrolase IA: folE.
4) 2,5-Diamino-6-(5'-triphosphoryl-3',4'-trihydroxy-2'-oxopentyl)-amino-4-oxopyrimidine <=> 7,8-Dihydroneopterin 3'-triphosphate. 7,8-Dihydroneopterin 3'-triphosphate + H2O <=> 2,5-Diamino-6-(5'-triphosphoryl-3',4'-trihydroxy-2'-oxopentyl)-amino-4-oxopyrimidine (R04639, EC 3.5.4.16). Catalysed by GTP cyclohydrolase IA: folE.
5) 7,8-Dihydroneopterin 3'-triphosphate <=> Dihydroneopterin phosphate. Reaction R04638. No gene is listed for this step.
6) Dihydroneopterin phosphate <=> 7,8-Dihydroneopterin. Reaction R04621. No gene is listed for this step.
Alternative to steps 5-6: 7,8-Dihydroneopterin 3'-triphosphate <=> 7,8-Dihydroneopterin. 7,8-Dihydroneopterin 3'-triphosphate + 3 H2O <=> 7,8-Dihydroneopterin + 3 Orthophosphate (R04620, EC 3.1.3.1). Catalysed by alkaline phosphatase D: NGR_c31990.
7) 7,8-Dihydroneopterin <=> 6-(Hydroxymethyl)-7,8-dihydropterin. 7,8-Dihydroneopterin <=> Glycolaldehyde + 6-(Hydroxymethyl)-7,8-dihydropterin (R03504, EC 4.1.2.25). Catalysed by 7,8-dihydroneopterin aldolase/epimerase/oxygenase: folB (NGR_c16590).
8) 6-(Hydroxymethyl)-7,8-dihydropterin <=> 6-Hydroxymethyl-7,8-dihydropterin diphosphate. ATP + 6-(Hydroxymethyl)-7,8-dihydropterin <=> AMP + 6-Hydroxymethyl-7,8-dihydropterin diphosphate (R03503, EC 2.7.6.3). Catalysed by 2-amino-4-hydroxy-6-hydroxymethyldihydropteridine diphosphokinase: folK (NGR_c16580).
9) From the product of step 7: 6-(Hydroxymethyl)-7,8-dihydropterin <=> Dihydropteroate. 6-(Hydroxymethyl)-7,8-dihydropterin + 4-Aminobenzoate <=> Dihydropteroate + H2O (R03066, EC 2.5.1.15). Catalysed by dihydropteroate synthase: folP (NGR_c16600).
10) From the product of step 8: 6-Hydroxymethyl-7,8-dihydropterin diphosphate <=> Dihydropteroate. 6-Hydroxymethyl-7,8-dihydropterin diphosphate + 4-Aminobenzoate <=> Diphosphate + Dihydropteroate (R03067, EC 2.5.1.15). Catalysed by dihydropteroate synthase: folP.
11) Dihydropteroate <=> Dihydrofolate. ATP + Dihydropteroate + L-Glutamate <=> ADP + Orthophosphate + Dihydrofolate (R02237, EC 6.3.2.12, 6.3.2.17). Catalysed by dihydrofolate synthase / folylpolyglutamate synthase: folC (NGR_c33810).
12) Dihydrofolate <=> Tetrahydrofolate. Tetrahydrofolate + NAD+ <=> Dihydrofolate + NADH + H+ (R00936, EC 1.5.1.3). Catalysed by dihydrofolate reductase: folA (NGR_c20290). Alternatively: Tetrahydrofolate + NADP+ <=> Dihydrofolate + NADPH + H+ (R00939, EC 1.5.1.3). Catalysed by dihydrofolate reductase: folA.

Pentose phosphate pathway (Pentose phosphate cycle) (module M00004, complete in this genome):
1) beta-D-Glucose 6-phosphate <=> D-Glucono-1,5-lactone 6-phosphate. beta-D-Glucose 6-phosphate + NADP+ <=> D-Glucono-1,5-lactone 6-phosphate + NADPH + H+ (R02736, EC 1.1.1.363, 1.1.1.49). Catalysed by glucose-6-phosphate 1-dehydrogenase: NGR_c03190. Alternatively: beta-D-Glucose 6-phosphate + NAD+ <=> D-Glucono-1,5-lactone 6-phosphate + NADH + H+ (R10907, EC 1.1.1.363). Catalysed by glucose-6-phosphate 1-dehydrogenase: NGR_c03190.
2) D-Glucono-1,5-lactone 6-phosphate <=> 6-Phospho-D-gluconate. D-Glucono-1,5-lactone 6-phosphate + H2O <=> 6-Phospho-D-gluconate (R02035, EC 3.1.1.31). Catalysed by 6-phosphogluconolactonase: NGR_c03180.
3) 6-Phospho-D-gluconate <=> D-Ribulose 5-phosphate. 6-Phospho-D-gluconate + NADP+ <=> D-Ribulose 5-phosphate + CO2 + NADPH + H+ (R01528, EC 1.1.1.44). Catalysed by 6-phosphogluconate dehydrogenase: NGR_c17890. Alternatively: 6-Phospho-D-gluconate + NAD+ <=> D-Ribulose 5-phosphate + CO2 + NADH + H+ (R10221, EC 1.1.1.343). Catalysed by 6-phosphogluconate dehydrogenase: NGR_c17890.
4) D-Ribulose 5-phosphate <=> D-Xylulose 5-phosphate (R01529, EC 5.1.3.1). Catalysed by ribulose-phosphate 3-epimerase: rpe (NGR_c15200).
5) From the product of step 3: D-Ribulose 5-phosphate <=> D-Ribose 5-phosphate. D-Ribose 5-phosphate <=> D-Ribulose 5-phosphate (R01056, EC 5.3.1.6). Catalysed by ribose 5-phosphate isomerase A: rpiA (NGR_c17020).
6) D-Ribose 5-phosphate + D-Xylulose 5-phosphate <=> Sedoheptulose 7-phosphate + D-Glyceraldehyde 3-phosphate. Sedoheptulose 7-phosphate + D-Glyceraldehyde 3-phosphate <=> D-Ribose 5-phosphate + D-Xylulose 5-phosphate (R01641, EC 2.2.1.1). Catalysed by transketolase: NGR_a02440, NGR_a02450, cbbT (NGR_c06570), NGR_c28060.
7) Sedoheptulose 7-phosphate + D-Glyceraldehyde 3-phosphate <=> D-Erythrose 4-phosphate + D-Fructose 6-phosphate (R08575, EC 2.2.1.2). Catalysed by transaldolase: NGR_c31170.
8) D-Erythrose 4-phosphate + D-Xylulose 5-phosphate <=> D-Fructose 6-phosphate + D-Glyceraldehyde 3-phosphate. D-Fructose 6-phosphate + D-Glyceraldehyde 3-phosphate <=> D-Erythrose 4-phosphate + D-Xylulose 5-phosphate (R01067, EC 2.2.1.1). Catalysed by transketolase: NGR_a02440, NGR_a02450, cbbT, NGR_c28060.
9) D-Fructose 6-phosphate <=> alpha-D-Glucose 6-phosphate. alpha-D-Glucose 6-phosphate <=> D-Fructose 6-phosphate (R13199, EC 5.3.1.9). Catalysed by glucose-6-phosphate isomerase: pgi (NGR_c01170), NGR_c06460.
10) alpha-D-Glucose 6-phosphate <=> beta-D-Glucose 6-phosphate (R02739, EC 5.3.1.9). Catalysed by glucose-6-phosphate isomerase: pgi, NGR_c06460.

Citrate cycle (TCA cycle, Krebs cycle) (module M00009, complete in this genome):
1) Acetyl-CoA + Oxaloacetate <=> Citrate. Citrate + CoA <=> Acetyl-CoA + H2O + Oxaloacetate (R00351, EC 2.3.3.1). Catalysed by citrate synthase: NGR_b20930, gltA (NGR_c13470).
2) Citrate <=> Isocitrate. Citrate <=> cis-Aconitate + H2O (R01325, EC 4.2.1.3). Catalysed by aconitate hydratase: NGR_b07740, acnA (NGR_c32380). Then: Isocitrate <=> cis-Aconitate + H2O (R01900, EC 4.2.1.3). Catalysed by aconitate hydratase: NGR_b07740, acnA. Alternatively: Citrate <=> Isocitrate (R01324, EC 4.2.1.3). Catalysed by aconitate hydratase: NGR_b07740, acnA.
3) Isocitrate <=> 2-Oxoglutarate. Isocitrate + NADP+ <=> Oxalosuccinate + NADPH + H+ (R01899, EC 1.1.1.42). Catalysed by isocitrate dehydrogenase: icd (NGR_c16430). Then: Oxalosuccinate <=> 2-Oxoglutarate + CO2 (R00268, EC 1.1.1.42). Catalysed by isocitrate dehydrogenase: icd. Alternatively: Isocitrate + NADP+ <=> 2-Oxoglutarate + CO2 + NADPH + H+ (R00267, EC 1.1.1.42). Catalysed by isocitrate dehydrogenase: icd.
4) 2-Oxoglutarate + Enzyme N6-(lipoyl)lysine => [Dihydrolipoyllysine-residue succinyltransferase] S-succinyldihydrolipoyllysine. 2-Oxoglutarate + Thiamin diphosphate <=> 3-Carboxy-1-hydroxypropyl-ThPP + CO2 (R00621, EC 1.2.4.2). Catalysed by 2-oxoglutarate dehydrogenase E1 component: sucA (NGR_c31270). Then: 3-Carboxy-1-hydroxypropyl-ThPP + Enzyme N6-(lipoyl)lysine <=> [Dihydrolipoyllysine-residue succinyltransferase] S-succinyldihydrolipoyllysine + Thiamin diphosphate (R03316, EC 1.2.4.2). Catalysed by 2-oxoglutarate dehydrogenase E1 component: sucA. Alternatively: 2-Oxoglutarate + Enzyme N6-(lipoyl)lysine <=> [Dihydrolipoyllysine-residue succinyltransferase] S-succinyldihydrolipoyllysine + CO2 (R01700, EC 1.2.4.2). Catalysed by 2-oxoglutarate dehydrogenase E1 component: sucA.
5) [Dihydrolipoyllysine-residue succinyltransferase] S-succinyldihydrolipoyllysine => Succinyl-CoA + Enzyme N6-(dihydrolipoyl)lysine. Succinyl-CoA + Enzyme N6-(dihydrolipoyl)lysine <=> CoA + [Dihydrolipoyllysine-residue succinyltransferase] S-succinyldihydrolipoyllysine (R02570, EC 2.3.1.61). Catalysed by 2-oxoglutarate dehydrogenase E2 component (dihydrolipoamide succinyltransferase): sucB1 (NGR_b11440), sucB2 (NGR_c31260).
6) Enzyme N6-(dihydrolipoyl)lysine <=> Enzyme N6-(lipoyl)lysine. Enzyme N6-(dihydrolipoyl)lysine + NAD+ <=> Enzyme N6-(lipoyl)lysine + NADH + H+ (R07618, EC 1.8.1.4). Catalysed by dihydrolipoyl dehydrogenase: NGR_b19370, NGR_c12880, lpdA2 (NGR_c29920), lpdA1 (NGR_c31220).
7) Succinyl-CoA <=> Succinate. ATP + Succinate + CoA <=> ADP + Orthophosphate + Succinyl-CoA (R00405, EC 6.2.1.5). Catalysed by succinyl-CoA synthetase alpha subunit: sucD (NGR_c31280); succinyl-CoA synthetase beta subunit: sucC (NGR_c31290).
8) Succinate <=> Fumarate. Quinone + Succinate <=> Hydroquinone + Fumarate (R02164, EC 1.3.5.1). Catalysed by succinate dehydrogenase flavoprotein subunit: sdhA (NGR_c31350); succinate dehydrogenase iron-sulfur subunit: sdhB (NGR_c31340); succinate dehydrogenase cytochrome b subunit: NGR_c31370; succinate dehydrogenase membrane anchor subunit: NGR_c31360.
9) Fumarate <=> (S)-Malate. (S)-Malate <=> Fumarate + H2O (R01082, EC 4.2.1.2). Catalysed by fumarate hydratase subunit beta: fumA (NGR_b02130); fumarate hydratase, class II: fumC (NGR_c17050).
10) (S)-Malate <=> Oxaloacetate. (S)-Malate + NAD+ <=> Oxaloacetate + NADH + H+ (R00342, EC 1.1.1.37). Catalysed by malate dehydrogenase: NGR_c31300.

Valine/isoleucine biosynthesis, pyruvate => valine / 2-oxobutanoate => isoleucine (module M00019, complete in this genome):
1) Pyruvate <=> (S)-2-Acetolactate. (S)-2-Acetolactate + CO2 <=> 2 Pyruvate (R00226, EC 2.2.1.6). Catalysed by acetolactate synthase I/II/III large subunit: NGR_b03050, atrC (NGR_b10620), NGR_b16080, NGR_c01990, ilvI (NGR_c20170), ilvG (NGR_c21360); acetolactate synthase I/III small subunit: ilvH (NGR_c20160).
2) (S)-2-Acetolactate <=> 3-Hydroxy-3-methyl-2-oxobutanoic acid (R05071, EC 1.1.1.86). Catalysed by ketol-acid reductoisomerase: ilvC (NGR_c19760).
3) 3-Hydroxy-3-methyl-2-oxobutanoic acid => (R)-2,3-Dihydroxy-3-methylbutanoate. (R)-2,3-Dihydroxy-3-methylbutanoate + NADP+ <=> 3-Hydroxy-3-methyl-2-oxobutanoic acid + NADPH + H+ (R04440, EC 1.1.1.86). Catalysed by ketol-acid reductoisomerase: ilvC.
Alternative to steps 2-3: (S)-2-Acetolactate => (R)-2,3-Dihydroxy-3-methylbutanoate. (R)-2,3-Dihydroxy-3-methylbutanoate + NADP+ <=> (S)-2-Acetolactate + NADPH + H+ (R04439, EC 1.1.1.86). Catalysed by ketol-acid reductoisomerase: ilvC.
4) (R)-2,3-Dihydroxy-3-methylbutanoate <=> 3-Methyl-2-oxobutanoic acid. (R)-2,3-Dihydroxy-3-methylbutanoate <=> 3-Methyl-2-oxobutanoic acid + H2O (R04441, EC 4.2.1.9). Catalysed by dihydroxy-acid dehydratase: ilvD1 (NGR_c28820).
5) 3-Methyl-2-oxobutanoic acid <=> L-Valine. L-Valine + 2-Oxoglutarate <=> 3-Methyl-2-oxobutanoic acid + L-Glutamate (R01214, EC 2.6.1.42). Catalysed by branched-chain amino acid aminotransferase: NGR_c07270, ilvE (NGR_c35490).
6) New starting compound: 2-Oxobutanoate <=> (S)-2-Aceto-2-hydroxybutanoate. Pyruvate + 2-Oxobutanoate <=> (S)-2-Aceto-2-hydroxybutanoate + CO2 (R08648, EC 2.2.1.6). Catalysed by acetolactate synthase I/II/III large subunit: NGR_b03050, atrC, NGR_b16080, NGR_c01990, ilvI, ilvG; acetolactate synthase I/III small subunit: ilvH.
7) (S)-2-Aceto-2-hydroxybutanoate <=> (R)-3-Hydroxy-3-methyl-2-oxopentanoate (R05069, EC 1.1.1.86). Catalysed by ketol-acid reductoisomerase: ilvC.
8) (R)-3-Hydroxy-3-methyl-2-oxopentanoate => (R)-2,3-Dihydroxy-3-methylpentanoate. (R)-2,3-Dihydroxy-3-methylpentanoate + NADP+ <=> (R)-3-Hydroxy-3-methyl-2-oxopentanoate + NADPH + H+ (R05068, EC 1.1.1.86). Catalysed by ketol-acid reductoisomerase: ilvC.
9) (R)-2,3-Dihydroxy-3-methylpentanoate <=> (S)-3-Methyl-2-oxopentanoic acid. (R)-2,3-Dihydroxy-3-methylpentanoate <=> (S)-3-Methyl-2-oxopentanoic acid + H2O (R05070, EC 4.2.1.9). Catalysed by dihydroxy-acid dehydratase: ilvD1.
10) (S)-3-Methyl-2-oxopentanoic acid <=> L-Isoleucine. L-Isoleucine + 2-Oxoglutarate <=> (S)-3-Methyl-2-oxopentanoic acid + L-Glutamate (R02199, EC 2.6.1.42). Catalysed by branched-chain amino acid aminotransferase: NGR_c07270, ilvE.

De novo purine biosynthesis, PRPP + glutamine => IMP (module M00048, complete in this genome):
1) 5-Phospho-alpha-D-ribose 1-diphosphate + L-Glutamine <=> 5-Phosphoribosylamine. 5-Phosphoribosylamine + Diphosphate + L-Glutamate <=> L-Glutamine + 5-Phospho-alpha-D-ribose 1-diphosphate + H2O (R01072, EC 2.4.2.14). Catalysed by amidophosphoribosyltransferase: NGR_c08750.
2) 5-Phosphoribosylamine <=> 5'-Phosphoribosylglycinamide. ATP + 5-Phosphoribosylamine + Glycine <=> ADP + Orthophosphate + 5'-Phosphoribosylglycinamide (R04144, EC 6.3.4.13). Catalysed by phosphoribosylamine---glycine ligase: purD (NGR_c04740).
3) 5'-Phosphoribosylglycinamide <=> 5'-Phosphoribosyl-N-formylglycinamide. 10-Formyltetrahydrofolate + 5'-Phosphoribosylglycinamide <=> Tetrahydrofolate + 5'-Phosphoribosyl-N-formylglycinamide (R04325, EC 2.1.2.2). Catalysed by phosphoribosylglycinamide formyltransferase 1: purN (NGR_c09320).
4) 5'-Phosphoribosyl-N-formylglycinamide <=> 2-(Formamido)-N1-(5'-phosphoribosyl)acetamidine. ATP + 5'-Phosphoribosyl-N-formylglycinamide + L-Glutamine + H2O <=> ADP + Orthophosphate + 2-(Formamido)-N1-(5'-phosphoribosyl)acetamidine + L-Glutamate (R04463, EC 6.3.5.3). Catalysed by phosphoribosylformylglycinamidine synthase subunit PurS: purS (NGR_c16200); phosphoribosylformylglycinamidine synthase subunit PurQ / glutaminase: purQ (NGR_c16210); phosphoribosylformylglycinamidine synthase subunit PurL: purL (NGR_c16260).
5) 2-(Formamido)-N1-(5'-phosphoribosyl)acetamidine <=> Aminoimidazole ribotide. ATP + 2-(Formamido)-N1-(5'-phosphoribosyl)acetamidine <=> ADP + Orthophosphate + Aminoimidazole ribotide (R04208, EC 6.3.3.1). Catalysed by phosphoribosylformylglycinamidine cyclo-ligase: NGR_c09330.
6) Aminoimidazole ribotide <=> 5-Carboxyamino-1-(5-phospho-D-ribosyl)imidazole. ATP + Aminoimidazole ribotide + HCO3- <=> ADP + Orthophosphate + 5-Carboxyamino-1-(5-phospho-D-ribosyl)imidazole (R07404, EC 6.3.4.18). Catalysed by 5-(carboxyamino)imidazole ribonucleotide synthase: purK (NGR_c28310).
7) 5-Carboxyamino-1-(5-phospho-D-ribosyl)imidazole <=> 1-(5-Phospho-D-ribosyl)-5-amino-4-imidazolecarboxylate (R07405, EC 5.4.99.18). Catalysed by 5-(carboxyamino)imidazole ribonucleotide mutase: NGR_c28300.
8) 1-(5-Phospho-D-ribosyl)-5-amino-4-imidazolecarboxylate <=> 1-(5'-Phosphoribosyl)-5-amino-4-(N-succinocarboxamide)-imidazole. ATP + 1-(5-Phospho-D-ribosyl)-5-amino-4-imidazolecarboxylate + L-Aspartate <=> ADP + Orthophosphate + 1-(5'-Phosphoribosyl)-5-amino-4-(N-succinocarboxamide)-imidazole (R04591, EC 6.3.2.6). Catalysed by phosphoribosylaminoimidazole-succinocarboxamide synthase: purC (NGR_c16190).
9) 1-(5'-Phosphoribosyl)-5-amino-4-(N-succinocarboxamide)-imidazole <=> 1-(5'-Phosphoribosyl)-5-amino-4-imidazolecarboxamide. 1-(5'-Phosphoribosyl)-5-amino-4-(N-succinocarboxamide)-imidazole <=> Fumarate + 1-(5'-Phosphoribosyl)-5-amino-4-imidazolecarboxamide (R04559, EC 4.3.2.2). Catalysed by adenylosuccinate lyase: NGR_c15170.
10) 1-(5'-Phosphoribosyl)-5-amino-4-imidazolecarboxamide <=> 1-(5'-Phosphoribosyl)-5-formamido-4-imidazolecarboxamide. 10-Formyltetrahydrofolate + 1-(5'-Phosphoribosyl)-5-amino-4-imidazolecarboxamide <=> Tetrahydrofolate + 1-(5'-Phosphoribosyl)-5-formamido-4-imidazolecarboxamide (R04560, EC 2.1.2.3). Catalysed by phosphoribosylaminoimidazolecarboxamide formyltransferase / IMP cyclohydrolase: purH (NGR_c33280).
11) 1-(5'-Phosphoribosyl)-5-formamido-4-imidazolecarboxamide <=> IMP. IMP + H2O <=> 1-(5'-Phosphoribosyl)-5-formamido-4-imidazolecarboxamide (R01127, EC 3.5.4.10). Catalysed by phosphoribosylaminoimidazolecarboxamide formyltransferase / IMP cyclohydrolase: purH.

Cobalamin biosynthesis, aerobic, uroporphyrinogen III => precorrin 2 => cobyrinate a,c-diamide (module M00925, complete in this genome):
1) Uroporphyrinogen III <=> Precorrin 2. 2 S-Adenosyl-L-methionine + Uroporphyrinogen III <=> 2 S-Adenosyl-L-homocysteine + Precorrin 2 (R03194, EC 2.1.1.107). Catalysed by uroporphyrin-III C-methyltransferase / precorrin-2 dehydrogenase / sirohydrochlorin ferrochelatase: NGR_b11360, cysG (NGR_c13050); uroporphyrin-III C-methyltransferase: cobA (NGR_c18150).
2) Precorrin 2 <=> Precorrin 3A. S-Adenosyl-L-methionine + Precorrin 2 <=> S-Adenosyl-L-homocysteine + Precorrin 3A + H+ (R03948, EC 2.1.1.130). Catalysed by precorrin-2/cobalt-factor-2 C20-methyltransferase: cobI (NGR_c29790).
3) Precorrin 3A <=> Precorrin 3B. Precorrin 3A + Oxygen + NADH + H+ <=> Precorrin 3B + NAD+ + H2O (R05217, EC 1.14.13.83). Catalysed by precorrin-3B synthase: cobG (NGR_c29810).
4) Precorrin 3B <=> Precorrin 4. S-Adenosyl-L-methionine + Precorrin 3B <=> S-Adenosyl-L-homocysteine + Precorrin 4 (R05180, EC 2.1.1.131). Catalysed by precorrin-3B C17-methyltransferase / cobalt-factor III methyltransferase: cobJ (NGR_c29780).
5) Precorrin 4 <=> Precorrin 5. S-Adenosyl-L-methionine + Precorrin 4 <=> S-Adenosyl-L-homocysteine + Precorrin 5 (R05181, EC 2.1.1.133). Catalysed by precorrin-4/cobalt-precorrin-4 C11-methyltransferase: cobM (NGR_c29750).
6) Precorrin 5 <=> Precorrin 6X. Precorrin 6X + Acetate + S-Adenosyl-L-homocysteine <=> Precorrin 5 + S-Adenosyl-L-methionine + H2O (R05219, EC 2.1.1.152). Catalysed by precorrin-6A synthase: cobF (NGR_c29820).
7) Precorrin 6X <=> Precorrin 6Y. Precorrin 6Y + NADP+ <=> Precorrin 6X + NADPH + H+ (R05150, EC 1.3.1.54). Catalysed by precorrin-6A/cobalt-precorrin-6A reductase: cobK (NGR_c29770).
8) Precorrin 6Y <=> Precorrin 8X. 2 S-Adenosyl-L-methionine + Precorrin 6Y <=> 2 S-Adenosyl-L-homocysteine + Precorrin 8X + CO2 (R05149, EC 2.1.1.132). Catalysed by precorrin-6B C5,15-methyltransferase / cobalt-precorrin-6B C5,C15-methyltransferase: cobL (NGR_c29760).
9) Precorrin 8X <=> Hydrogenobyrinate (R05177, EC 5.4.99.61). Catalysed by precorrin-8X/cobalt-precorrin-8 methylmutase: cobH (NGR_c29800).
